EMBL GEMs Yokenella regensburgei ATCC 49455: Pentose phosphate pathway
Organism: Yokenella regensburgei ATCC 49455
12 reactions and 15 genes.
The model file names no subsystems; reactions are grouped by the subsystem or pathway that their identifiers have in BiGG, VMH, KEGG or MetaCyc, so a group may be only a fragment of its pathway.

1. Glucose 6-phosphate dehydrogenase, EC 1.1.1.49
   D-Glucose 6-phosphate + NADP+ <=> 6-phospho-D-glucono-1,5-lactone + H+ + NADPH  (cytosol)
   Genes: zwf

2. 6-phosphogluconolactonase, EC 3.1.1.31
   6-phospho-D-glucono-1,5-lactone + H2O => 6-Phospho-D-gluconate + H+  (cytosol)
   Genes: pgl or WP_038252556.1

3. 6-phosphogluconate dehydratase, EC 4.2.1.12
   6-Phospho-D-gluconate => 2-Dehydro-3-deoxy-D-gluconate 6-phosphate + H2O  (cytosol)
   Genes: WP_038256874.1

4. 2-dehydro-3-deoxy-phosphogluconate aldolase, EC 4.1.2.55
   2-Dehydro-3-deoxy-D-gluconate 6-phosphate => Glyceraldehyde 3-phosphate + Pyruvate  (cytosol)
   Genes: C7387_RS04060

5. Transaldolase, EC 2.2.1.2
   Glyceraldehyde 3-phosphate + Sedoheptulose 7-phosphate <=> D-Erythrose 4-phosphate + D-Fructose 6-phosphate  (cytosol)
   Genes: tal

6. Sedoheptulose 1,7-bisphosphate D-glyceraldehyde-3-phosphate-lyase, EC 4.1.2.13
   Sedoheptulose 1,7-bisphosphate <=> Dihydroxyacetone phosphate + D-Erythrose 4-phosphate  (cytosol)
   Genes: fbaA

7. Transketolase, EC 2.2.1.1
   D-Erythrose 4-phosphate + D-Xylulose 5-phosphate <=> D-Fructose 6-phosphate + Glyceraldehyde 3-phosphate  (cytosol)
   Genes: WP_006818370.1 or WP_038254907.1 or (WP_038256252.1 and WP_038256254.1)

8. Transketolase, EC 2.2.1.1
   Alpha-D-Ribose 5-phosphate + D-Xylulose 5-phosphate <=> Glyceraldehyde 3-phosphate + Sedoheptulose 7-phosphate  (cytosol)
   Genes: WP_006818370.1 or WP_038254907.1 or (WP_038256252.1 and WP_038256254.1)

9. Phosphofructokinase (s7p), EC 2.7.1.11
   ATP + Sedoheptulose 7-phosphate => ADP + H+ + Sedoheptulose 1,7-bisphosphate  (cytosol)
   Genes: pfkA

10. Phosphogluconate dehydrogenase, EC 1.1.1.44
   6-Phospho-D-gluconate + NADP+ => CO2 + NADPH + D-Ribulose 5-phosphate  (cytosol)
   Genes: gndA

11. Ribulose 5-phosphate 3-epimerase, EC 5.1.3.1
   D-Ribulose 5-phosphate <=> D-Xylulose 5-phosphate  (cytosol)
   Genes: rpe

12. Ribose-5-phosphate isomerase, EC 5.3.1.6
   Alpha-D-Ribose 5-phosphate <=> D-Ribulose 5-phosphate  (cytosol)
   Genes: WP_038255517.1